reductive TCA cycle I in an organism or community that the file does not name
Subsystem of Mergem of draft translated to metanetx (mergem v1.1.0) (natJimenez/eukaryo_methods), a genome-scale metabolic model of an organism or community that the file does not name. It holds 6 reactions and 20 genes.
The model file names no subsystems; reactions are grouped by the subsystem or pathway that their identifiers have in BiGG, VMH, KEGG or MetaCyc, so a group may be only a fragment of its pathway.

reaction | equation | compartment | EC | gene rule | PMID
MNXR190533~: ATP-citrate synthase | citrate + CoA + ATP => oxaloacetate + acetyl-CoA + phosphate + ADP | cytosol | - | gp_EGW__ZERO____EIGHT____ZERO____TWO____EIGHT______FOUR____SIX______ONE__ or gp_EGV__NINE____ONE____THREE____SEVEN____ZERO______FOUR____SIX______ONE__ or gp_EGW__ZERO____EIGHT____FIVE____EIGHT____SIX______FOUR____SIX______ONE__ or gp_EGW__ZERO____EIGHT____FIVE____EIGHT____FIVE______FOUR____SIX______ONE__ | -
MNXR101439: malate dehydrogenase | (S)-malate + NAD+ <=> oxaloacetate + NADH + H+ | cytosol | - | gp_EGW__ZERO____ONE____EIGHT____THREE____FIVE______FOUR____SIX______ONE__ or gp_EGW__ZERO____ZERO____THREE____FIVE____EIGHT______FOUR____SIX______ONE__ | -
MNXR99705: fumarase C | (S)-malate <=> fumarate + H2O | cytosol | - | gp_EGW__ZERO____FIVE____SEVEN____SIX____TWO______FOUR____SIX______ONE__ | -
MNXR143783: succinate dehydrogenase (ubiquinone) | a menaquinol + fumarate <=> a menaquinone + succinate | cytosol | - | gp_EGW__ZERO____EIGHT____FIVE____SIX____NINE______FOUR____SIX______ONE__ or gp_EGW__ONE____FOUR____ONE____SEVEN____TWO______FOUR____SIX______ONE__ or gp_EGV__NINE____TWO____EIGHT____NINE____FIVE______FOUR____SIX______ONE__ or gp_EGW__ZERO____NINE____ZERO____FOUR____ONE______FOUR____SIX______ONE__ | -
MNXR104635: succinyl-CoA synthetase | succinate + CoA + ATP <=> succinyl-CoA + ADP + phosphate | cytosol | - | gp_EGV__NINE____ONE____FIVE____SEVEN____ZERO______FOUR____SIX______ONE__ or gp_EGV__NINE____THREE____TWO____ZERO____EIGHT______FOUR____SIX______ONE__ or gp_EGV__NINE____SEVEN____SEVEN____THREE____NINE______FOUR____SIX______ONE__ or gp_EGV__NINE____SEVEN____ONE____THREE____FIVE______FOUR____SIX______ONE__ | -
MNXR191122: isocitrate dehydrogenase | D-threo-isocitrate + NADP+ <=> 2-oxoglutarate + CO2 + NADPH | cytosol | - | gp_EGW__ZERO____FIVE____THREE____NINE____SIX______FOUR____SIX______ONE__ or gp_EGV__NINE____FOUR____SEVEN____ONE____FOUR______FOUR____SIX______ONE__ or gp_EGW__ONE____THREE____FIVE____THREE____SIX______FOUR____SIX______ONE__ or gp_EGV__NINE____ONE____TWO____EIGHT____ONE______FOUR____SIX______ONE__ or gp_EGW__ONE____FOUR____ZERO____NINE____ONE______FOUR____SIX______ONE__ | -

Genes: gp_EGW__ZERO____EIGHT____ZERO____TWO____EIGHT______FOUR____SIX______ONE__, gp_EGV__NINE____ONE____THREE____SEVEN____ZERO______FOUR____SIX______ONE__, gp_EGW__ZERO____EIGHT____FIVE____EIGHT____SIX______FOUR____SIX______ONE__, gp_EGW__ZERO____EIGHT____FIVE____EIGHT____FIVE______FOUR____SIX______ONE__, gp_EGW__ZERO____FIVE____SEVEN____SIX____TWO______FOUR____SIX______ONE__, gp_EGW__ZERO____FIVE____THREE____NINE____SIX______FOUR____SIX______ONE__, gp_EGV__NINE____FOUR____SEVEN____ONE____FOUR______FOUR____SIX______ONE__, gp_EGW__ONE____THREE____FIVE____THREE____SIX______FOUR____SIX______ONE__, gp_EGV__NINE____ONE____TWO____EIGHT____ONE______FOUR____SIX______ONE__, gp_EGW__ONE____FOUR____ZERO____NINE____ONE______FOUR____SIX______ONE__, gp_EGW__ZERO____ONE____EIGHT____THREE____FIVE______FOUR____SIX______ONE__, gp_EGW__ZERO____ZERO____THREE____FIVE____EIGHT______FOUR____SIX______ONE__, gp_EGW__ZERO____EIGHT____FIVE____SIX____NINE______FOUR____SIX______ONE__, gp_EGW__ONE____FOUR____ONE____SEVEN____TWO______FOUR____SIX______ONE__, gp_EGV__NINE____TWO____EIGHT____NINE____FIVE______FOUR____SIX______ONE__, gp_EGW__ZERO____NINE____ZERO____FOUR____ONE______FOUR____SIX______ONE__, gp_EGV__NINE____ONE____FIVE____SEVEN____ZERO______FOUR____SIX______ONE__, gp_EGV__NINE____THREE____TWO____ZERO____EIGHT______FOUR____SIX______ONE__, gp_EGV__NINE____SEVEN____SEVEN____THREE____NINE______FOUR____SIX______ONE__, gp_EGV__NINE____SEVEN____ONE____THREE____FIVE______FOUR____SIX______ONE__